iRC1080 (opencobra/m_model_collection): Glycolysis / Gluconeogenesis
Organism: an organism or community that the file does not name
27 reactions and 26 genes.
The model file names no subsystems; reactions are grouped by the subsystem or pathway that their identifiers have in BiGG, VMH, KEGG or MetaCyc, so a group may be only a fragment of its pathway.

- alpha-D-glucose <-> beta-D-glucose in the cytosol. Aldose 1-epimerase (EC 5.1.3.3), encoded by CRv4_Au5.s6.g12637.t1.
- beta-D-Fructose 1,6-bisphosphate <-> Dihydroxyacetone phosphate + D-glyceraldehyde 3-phosphate in the flagellum. fructose-bisphosphate aldolase, flagellar (EC 4.1.2.13), encoded by CRv4_Au5.s2.g8669.t1 or CRv4_Au5.s2.g9116.t1.
- NAD+ + D-glyceraldehyde 3-phosphate + Phosphate <-> NADH + 3-Phospho-D-glyceroyl phosphate + H+ in the flagellum. glyceraldehyde-3-phosphate dehydrogenase (NAD). flagellar (EC 1.2.1.12, 1.2.1.59), encoded by CRv4_Au5.s7.g14516.t1.
- beta-D-Fructose 1,6-bisphosphate <-> D-glyceraldehyde 3-phosphate + Dihydroxyacetone phosphate in the mitochondria. fructose-bisphosphate aldolase, mitochondria (EC 4.1.2.13), encoded by CRv4_Au5.s2.g8669.t1 or CRv4_Au5.s5.g12035.t1.
- D-glyceraldehyde 3-phosphate + NAD+ + Phosphate <-> NADH + H+ + 3-Phospho-D-glyceroyl phosphate in the mitochondria. glyceraldehyde 3-phosphate dehydrogenase (NAD), mitochondria (EC 1.2.1.12, 1.2.1.59), encoded by CRv4_Au5.s12.g2782.t1.
- alpha-D-glucose + ATP -> alpha-D-glucose 6 phosphate + H+ + ADP in the cytosol. Glucokinase/hexokinase (glc-A) (EC 2.7.1.1, 2.7.1.2), encoded by CRv4_Au5.s1.g1623.t1 or CRv4_Au5.s2.g9153.t1.
- D-Glucose 1-phosphate <-> alpha-D-glucose 6 phosphate in the cytosol. phosphoglucomutase (EC 5.4.2.2, 5.4.2.5), encoded by CRv4_Au5.s1.g1224.t1 or CRv4_Au5.s13.g5035.t2.
- alpha-D-glucose 6 phosphate <-> beta-D-Fructose 6-phosphate in the cytosol. glucose-6-phosphate isomerase (g6p-A) (EC 5.3.1.9), encoded by CRv4_Au5.s3.g10657.t3.
- alpha-D-glucose + ATP -> H+ + alpha-D-glucose 6 phosphate + ADP in the chloroplast. Glucokinase/hexokinase, chloroplast (glc-A) (EC 2.7.1.1, 2.7.1.2), encoded by CRv4_Au5.s1.g1623.t1 or CRv4_Au5.s2.g9153.t1.
- alpha-D-glucose 6 phosphate <-> beta-D-glucose 6-phosphate in the chloroplast. glucose-6-phosphate isomerase, chloroplast (EC 5.1.3.15, 5.3.1.9), encoded by CRv4_Au5.s3.g10657.t3.
- beta-D-glucose 6-phosphate <-> beta-D-Fructose 6-phosphate in the chloroplast. glucose-6-phosphate isomerase, chloroplast (g6p-B) (EC 5.3.1.9), encoded by CRv4_Au5.s3.g10657.t3.
- beta-D-Fructose 6-phosphate + ATP -> H+ + beta-D-Fructose 1,6-bisphosphate + ADP in the chloroplast. phosphofructokinase (EC 2.7.1.11), encoded by CRv4_Au5.s12.g4129.t1 or CRv4_Au5.s6.g12654.t1.
- beta-D-Fructose 1,6-bisphosphate <-> D-glyceraldehyde 3-phosphate + Dihydroxyacetone phosphate in the chloroplast. fructose-bisphosphate aldolase (EC 4.1.2.13), encoded by CRv4_Au5.s1.g1108.t1 or CRv4_Au5.s2.g8669.t1.
- Phosphate + D-glyceraldehyde 3-phosphate + NAD+ <-> H+ + 3-Phospho-D-glyceroyl phosphate + NADH in the chloroplast. glyceraldehyde 3-phosphate dehydrogenase (NAD) (EC 1.2.1.12, 1.2.1.59), encoded by CRv4_Au5.s1.g1191.t1 and CRv4_Au5.s12.g2782.t1.
- 3-Phospho-D-glyceroyl phosphate + H2O -> H+ + Phosphate + 3-Phospho-D-glycerate in the chloroplast. Acylphosphatase, chloroplast (EC 3.6.1.7), encoded by CRv4_Au5.s12.g3901.t1.
- alpha-D-glucose 6 phosphate <-> beta-D-Fructose 6-phosphate in the chloroplast. glucose-6-phosphate isomerase, chloroplast (g6p-A) (EC 5.3.1.9), encoded by CRv4_Au5.s3.g10657.t3.
- D-Glucose 1-phosphate <-> alpha-D-glucose 6 phosphate in the chloroplast. phosphoglucomutase, chloroplast (EC 5.4.2.2, 5.4.2.5), encoded by CRv4_Au5.s13.g5035.t1.
- beta-D-glucose + ATP -> beta-D-glucose 6-phosphate + H+ + ADP in the chloroplast. Glucokinase/hexokinase, chloroplast (glc-B), encoded by CRv4_Au5.s1.g1623.t1 or CRv4_Au5.s2.g9153.t1.
- 3-Phospho-D-glycerate <-> D-Glycerate 2-phosphate in the cytosol. phosphoglycerate mutase (EC 5.4.2.1, 5.4.2.11, 5.4.2.12), encoded by CRv4_Au5.s10.g840.t1 or CRv4_Au5.s12.g3446.t1 or CRv4_Au5.s12.g3612.t1 or CRv4_Au5.s3.g10489.t1 or CRv4_Au5.s3.g10792.t1 or CRv4_Au5.s6.g12839.t2.
- D-Glycerate 2-phosphate <-> H2O + Phosphoenolpyruvate in the cytosol. enolase (EC 4.2.1.11), encoded by CRv4_Au5.s12.g3334.t1.
- Phosphoenolpyruvate + H+ + ADP -> Pyruvate + ATP in the cytosol. pyruvate kinase (EC 2.7.1.40), encoded by CRv4_Au5.s12.g3734.t1 or CRv4_Au5.s2.g9759.t1.
- 3-Phospho-D-glycerate <-> D-Glycerate 2-phosphate in the flagellum. phosphoglycerate mutase, flagellar (EC 5.4.2.1, 5.4.2.11, 5.4.2.12), encoded by CRv4_Au5.s10.g840.t1 or CRv4_Au5.s12.g3446.t1 or CRv4_Au5.s12.g3612.t1 or CRv4_Au5.s3.g10489.t1 or CRv4_Au5.s3.g10792.t1 or CRv4_Au5.s6.g12839.t2.
- D-Glycerate 2-phosphate <-> H2O + Phosphoenolpyruvate in the flagellum. enolase, flagellar (EC 4.2.1.11), encoded by CRv4_Au5.s12.g3334.t1.
- 3-Phospho-D-glycerate <-> D-Glycerate 2-phosphate in the mitochondria. phosphoglycerate mutase, mitochondria (EC 5.4.2.1, 5.4.2.11, 5.4.2.12), encoded by CRv4_Au5.s10.g840.t1 or CRv4_Au5.s12.g3446.t1 or CRv4_Au5.s12.g3612.t1 or CRv4_Au5.s3.g10489.t1 or CRv4_Au5.s3.g10792.t1 or CRv4_Au5.s6.g12839.t2.
- D-Glycerate 2-phosphate <-> Phosphoenolpyruvate + H2O in the mitochondria. enolase, mitochondria (EC 4.2.1.11), encoded by CRv4_Au5.s12.g3334.t1.
- H+ + PQQ (Pyrroloquinoline-quinone) oxidized form <-> PQQ (pyrroloquinoline-quinone) reduced form in the glyoxysome. Pyrroloquinoline-quinone maintenance, no gene assigned.
- ATP + 3-Phospho-D-glycerate <-> 3-Phospho-D-glyceroyl phosphate + ADP in the cytosol. phosphoglycerate kinase (EC 2.7.2.3), no gene assigned.

Genes: CRv4_Au5.s6.g12637.t1, CRv4_Au5.s12.g3901.t1, CRv4_Au5.s12.g3334.t1, CRv4_Au5.s2.g8669.t1, CRv4_Au5.s2.g9116.t1, CRv4_Au5.s1.g1108.t1, CRv4_Au5.s5.g12035.t1, CRv4_Au5.s3.g10657.t3, CRv4_Au5.s7.g14516.t1, CRv4_Au5.s1.g1191.t1, CRv4_Au5.s12.g2782.t1, CRv4_Au5.s1.g1623.t1, CRv4_Au5.s2.g9153.t1, CRv4_Au5.s12.g4129.t1, CRv4_Au5.s6.g12654.t1, CRv4_Au5.s1.g1224.t1, CRv4_Au5.s13.g5035.t2, CRv4_Au5.s10.g840.t1, CRv4_Au5.s12.g3446.t1, CRv4_Au5.s12.g3612.t1, CRv4_Au5.s3.g10489.t1, CRv4_Au5.s3.g10792.t1, CRv4_Au5.s6.g12839.t2, CRv4_Au5.s13.g5035.t1, CRv4_Au5.s12.g3734.t1, CRv4_Au5.s2.g9759.t1